A KEGG organism pathway
Organism: Methylobacillus flagellatus (Prokaryotes > Bacteria > Betaproteobacteria > Methylobacillus) (part 1 of 2)
Derived from the reference map by orthology, which does not show that the pathway is active here.

Reaction sequence 1
1. L-Glutamate => L-Glutamyl-tRNA(Glu). tRNA(Glu) + L-Glutamate + ATP <=> L-Glutamyl-tRNA(Glu) + Diphosphate + AMP (R05578, EC 6.1.1.17). Catalysed by glutamyl-tRNA synthetase: Mfla_1590.
2. L-Glutamyl-tRNA(Glu) => (S)-4-Amino-5-oxopentanoate. L-Glutamyl-tRNA(Glu) + NADPH + H+ <=> (S)-4-Amino-5-oxopentanoate + tRNA(Glu) + NADP+ (R04109, EC 1.2.1.70). Catalysed by glutamyl-tRNA reductase: Mfla_2473.
3. (S)-4-Amino-5-oxopentanoate => 5-Aminolevulinate. 5-Aminolevulinate <=> (S)-4-Amino-5-oxopentanoate (R02272, EC 5.4.3.8). Catalysed by glutamate-1-semialdehyde 2,1-aminomutase: Mfla_2664.
4. 5-Aminolevulinate => Porphobilinogen. 2 5-Aminolevulinate <=> Porphobilinogen + 2 H2O (R00036, EC 4.2.1.24). Catalysed by porphobilinogen synthase: Mfla_2464.
5. Porphobilinogen => Hydroxymethylbilane. 4 Porphobilinogen + H2O <=> Hydroxymethylbilane + 4 Ammonia (R00084, EC 2.5.1.61). Catalysed by hydroxymethylbilane synthase: Mfla_0035.
6. Hydroxymethylbilane => Uroporphyrinogen III. Hydroxymethylbilane <=> Uroporphyrinogen III + H2O (R03165, EC 4.2.1.75). Catalysed by uroporphyrinogen-III synthase: Mfla_0034.
7. Uroporphyrinogen III => Coproporphyrinogen III. Uroporphyrinogen III <=> Coproporphyrinogen III + 4 CO2 (R03197, EC 4.1.1.37). Catalysed by uroporphyrinogen decarboxylase: Mfla_2666.
8. Coproporphyrinogen III => Protoporphyrinogen IX. Coproporphyrinogen III + Oxygen <=> Protoporphyrinogen IX + 2 CO2 + 2 H2O (R03220, EC 1.3.3.3). Catalysed by coproporphyrinogen III oxidase: Mfla_0346.
9. Protoporphyrinogen IX => Protoporphyrin. Protoporphyrinogen IX + 3 Acceptor <=> Protoporphyrin + 3 Reduced acceptor (R12605, EC 1.3.99.-). Catalysed by protoporphyrinogen IX oxidase: Mfla_0474.
10. Protoporphyrin => Heme. Protoporphyrin + Fe2+ <=> Heme + 2 H+ (R00310, EC 4.98.1.1). Catalysed by protoporphyrin/coproporphyrin ferrochelatase: Mfla_0772.

Reaction sequence 2
1. Cob(II)yrinate a,c diamide => Adenosyl cobyrinate a,c diamide. 2 ATP + 2 Cob(II)yrinate a,c diamide + [Reduced NADPH---hemoprotein reductase] <=> 2 Triphosphate + 2 Adenosyl cobyrinate a,c diamide + [Oxidized NADPH---hemoprotein reductase] (R12184, EC 2.5.1.17). Catalysed by cob(I)alamin adenosyltransferase: Mfla_0623; cob(I)alamin adenosyltransferase: Mfla_0120.
2. Adenosyl cobyrinate a,c diamide => Adenosyl cobyrinate hexaamide. Adenosyl cobyrinate a,c diamide + 4 L-Glutamine + 4 ATP + 4 H2O <=> Adenosyl cobyrinate hexaamide + 4 L-Glutamate + 4 Orthophosphate + 4 ADP (R05225, EC 6.3.5.10). Catalysed by adenosylcobyric acid synthase: Mfla_0103.
3. Adenosyl cobyrinate hexaamide => Adenosyl cobinamide. ATP + Adenosyl cobyrinate hexaamide + (R)-1-Aminopropan-2-ol <=> ADP + Orthophosphate + Adenosyl cobinamide (R07302, EC 6.3.1.10). Catalysed by cobalamin biosynthesis protein CobC: Mfla_0101; adenosylcobinamide-phosphate synthase: Mfla_0102, Mfla_2432.
4. Adenosyl cobinamide => Adenosyl cobinamide phosphate. Adenosyl cobinamide + ATP <=> Adenosyl cobinamide phosphate + ADP (R05221, EC 2.7.1.156). Catalysed by adenosylcobinamide kinase / adenosylcobinamide-phosphate guanylyltransferase: Mfla_0113. Alternatively: Adenosyl cobinamide + GTP <=> Adenosyl cobinamide phosphate + GDP (R06558, EC 2.7.1.156). Catalysed by adenosylcobinamide kinase / adenosylcobinamide-phosphate guanylyltransferase: Mfla_0113.
Alternative to steps 3-4: Adenosyl cobyrinate hexaamide => Adenosyl cobinamide phosphate. Adenosyl cobyrinate hexaamide + D-1-Aminopropan-2-ol O-phosphate + ATP <=> Adenosyl cobinamide phosphate + ADP + Orthophosphate (R06529, EC 6.3.1.10). Catalysed by cobalamin biosynthesis protein CobC: Mfla_0101; adenosylcobinamide-phosphate synthase: Mfla_0102, Mfla_2432.
5. Adenosyl cobinamide phosphate => Adenosine-GDP-cobinamide. Adenosyl cobinamide phosphate + GTP <=> Adenosine-GDP-cobinamide + Diphosphate (R05222, EC 2.7.7.62). Catalysed by adenosylcobinamide kinase / adenosylcobinamide-phosphate guanylyltransferase: Mfla_0113.
6. New starting compound: Dimethylbenzimidazole => N1-(5-Phospho-alpha-D-ribosyl)-5,6-dimethylbenzimidazole. Nicotinate D-ribonucleotide + Dimethylbenzimidazole <=> Nicotinate + N1-(5-Phospho-alpha-D-ribosyl)-5,6-dimethylbenzimidazole + H+ (R04148, EC 2.4.2.21). Catalysed by nicotinate-nucleotide--dimethylbenzimidazole phosphoribosyltransferase: Mfla_0098.
7. N1-(5-Phospho-alpha-D-ribosyl)-5,6-dimethylbenzimidazole => alpha-Ribazole. N1-(5-Phospho-alpha-D-ribosyl)-5,6-dimethylbenzimidazole + H2O <=> alpha-Ribazole + Orthophosphate (R04594, EC 3.1.3.73). Catalysed by alpha-ribazole phosphatase: Mfla_0100.
8. Adenosine-GDP-cobinamide + alpha-Ribazole => Cobamide coenzyme. Cobamide coenzyme + GMP <=> Adenosine-GDP-cobinamide + alpha-Ribazole (R05223, EC 2.7.8.26). Catalysed by adenosylcobinamide-GDP ribazoletransferase: Mfla_0099.

Reaction sequence 3 (genes listed for only part of it)
1. GTP => Formamidopyrimidine nucleoside triphosphate. GTP + H2O <=> Formamidopyrimidine nucleoside triphosphate (R00428, EC 3.5.4.16). Catalysed by GTP cyclohydrolase IB: Mfla_2134.
2. Formamidopyrimidine nucleoside triphosphate => 2,5-Diaminopyrimidine nucleoside triphosphate. Formamidopyrimidine nucleoside triphosphate + H2O <=> 2,5-Diaminopyrimidine nucleoside triphosphate + Formate (R05046, EC 3.5.4.16). Catalysed by GTP cyclohydrolase IB: Mfla_2134.
3. 2,5-Diaminopyrimidine nucleoside triphosphate <=> 2,5-Diamino-6-(5'-triphosphoryl-3',4'-trihydroxy-2'-oxopentyl)-amino-4-oxopyrimidine (R05048, EC 3.5.4.16). Catalysed by GTP cyclohydrolase IB: Mfla_2134.
4. 2,5-Diamino-6-(5'-triphosphoryl-3',4'-trihydroxy-2'-oxopentyl)-amino-4-oxopyrimidine => 7,8-Dihydroneopterin 3'-triphosphate. 7,8-Dihydroneopterin 3'-triphosphate + H2O <=> 2,5-Diamino-6-(5'-triphosphoryl-3',4'-trihydroxy-2'-oxopentyl)-amino-4-oxopyrimidine (R04639, EC 3.5.4.16). Catalysed by GTP cyclohydrolase IB: Mfla_2134.
5. 7,8-Dihydroneopterin 3'-triphosphate => Dihydroneopterin phosphate. 7,8-Dihydroneopterin 3'-triphosphate + H2O <=> Dihydroneopterin phosphate + Diphosphate (R04638, EC 3.6.1.67). Catalysed by dihydroneopterin triphosphate diphosphatase: Mfla_2382.
6. Dihydroneopterin phosphate => 7,8-Dihydroneopterin. Reaction R04621. No gene is listed for this step.
Alternative to steps 5-6: 7,8-Dihydroneopterin 3'-triphosphate => 7,8-Dihydroneopterin. 7,8-Dihydroneopterin 3'-triphosphate + 3 H2O <=> 7,8-Dihydroneopterin + 3 Orthophosphate (R04620, EC 3.1.3.1). Catalysed by alkaline phosphatase: Mfla_0451, Mfla_1206.
7. 7,8-Dihydroneopterin => 6-(Hydroxymethyl)-7,8-dihydropterin. 7,8-Dihydroneopterin <=> Glycolaldehyde + 6-(Hydroxymethyl)-7,8-dihydropterin (R03504, EC 4.1.2.25). Catalysed by 7,8-dihydroneopterin aldolase/epimerase/oxygenase: Mfla_2328.
8. 6-(Hydroxymethyl)-7,8-dihydropterin => 6-Hydroxymethyl-7,8-dihydropterin diphosphate. ATP + 6-(Hydroxymethyl)-7,8-dihydropterin <=> AMP + 6-Hydroxymethyl-7,8-dihydropterin diphosphate (R03503, EC 2.7.6.3). Catalysed by 2-amino-4-hydroxy-6-hydroxymethyldihydropteridine diphosphokinase: Mfla_0599.
9. From the product of step 7: 6-(Hydroxymethyl)-7,8-dihydropterin => Dihydropteroate. 6-(Hydroxymethyl)-7,8-dihydropterin + 4-Aminobenzoate <=> Dihydropteroate + H2O (R03066, EC 2.5.1.15). Catalysed by dihydropteroate synthase: Mfla_0784.
10. From the product of step 8: 6-Hydroxymethyl-7,8-dihydropterin diphosphate => Dihydropteroate. 6-Hydroxymethyl-7,8-dihydropterin diphosphate + 4-Aminobenzoate <=> Diphosphate + Dihydropteroate (R03067, EC 2.5.1.15). Catalysed by dihydropteroate synthase: Mfla_0784.
11. Dihydropteroate => Dihydrofolate. ATP + Dihydropteroate + L-Glutamate <=> ADP + Orthophosphate + Dihydrofolate (R02237, EC 6.3.2.12, 6.3.2.17). Catalysed by dihydrofolate synthase / folylpolyglutamate synthase: Mfla_1695.
12. Dihydrofolate <=> Tetrahydrofolate. Tetrahydrofolate + NAD+ <=> Dihydrofolate + NADH + H+ (R00936, EC 1.5.1.3). Catalysed by dihydrofolate reductase: Mfla_0914, Mfla_1058. Alternatively: Tetrahydrofolate + NADP+ <=> Dihydrofolate + NADPH + H+ (R00939, EC 1.5.1.3). Catalysed by dihydrofolate reductase: Mfla_0914, Mfla_1058.

Reaction sequence 4
1. L-Glutamyl-tRNA(Glu) => (S)-4-Amino-5-oxopentanoate. Reaction R04109 (Mfla_2473), as in step 2 of reaction sequence 1.
2. (S)-4-Amino-5-oxopentanoate => 5-Aminolevulinate. Reaction R02272 (Mfla_2664), as in step 3 of reaction sequence 1.
3. 5-Aminolevulinate => Porphobilinogen. Reaction R00036 (Mfla_2464), as in step 4 of reaction sequence 1.
4. Porphobilinogen => Hydroxymethylbilane. Reaction R00084 (Mfla_0035), as in step 5 of reaction sequence 1.
5. Hydroxymethylbilane => Uroporphyrinogen III. Reaction R03165 (Mfla_0034), as in step 6 of reaction sequence 1.
6. Uroporphyrinogen III => Precorrin 2. 2 S-Adenosyl-L-methionine + Uroporphyrinogen III <=> 2 S-Adenosyl-L-homocysteine + Precorrin 2 (R03194, EC 2.1.1.107). Catalysed by uroporphyrin-III C-methyltransferase / precorrin-2 dehydrogenase / sirohydrochlorin ferrochelatase: Mfla_0652; uroporphyrin-III C-methyltransferase: Mfla_0322; uroporphyrin-III C-methyltransferase: Mfla_0033.
7. Precorrin 2 => Sirohydrochlorin. Precorrin 2 + NAD+ <=> Sirohydrochlorin + NADH + H+ (R03947, EC 1.3.1.76). Catalysed by uroporphyrin-III C-methyltransferase / precorrin-2 dehydrogenase / sirohydrochlorin ferrochelatase: Mfla_0652.
8. Sirohydrochlorin => Siroheme. Siroheme + 2 H+ <=> Fe2+ + Sirohydrochlorin (R02864, EC 4.99.1.4). Catalysed by uroporphyrin-III C-methyltransferase / precorrin-2 dehydrogenase / sirohydrochlorin ferrochelatase: Mfla_0652.

Reaction sequence 5
1. UMP <=> UDP. ATP + UMP <=> ADP + UDP (R00158, EC 2.7.4.22). Catalysed by uridylate kinase: Mfla_1528.
2. UDP <=> UTP. ATP + UDP <=> ADP + UTP (R00156, EC 2.7.4.6). Catalysed by nucleoside-diphosphate kinase: Mfla_1624.
3. UTP => CTP. ATP + UTP + Ammonia <=> ADP + Orthophosphate + CTP (R00571, EC 6.3.4.2). Catalysed by CTP synthase: Mfla_1911. Alternatively: ATP + UTP + L-Glutamine + H2O <=> ADP + Orthophosphate + CTP + L-Glutamate (R00573, EC 6.3.4.2). Catalysed by CTP synthase: Mfla_1911.
4. CTP <=> CDP. ATP + CDP <=> ADP + CTP (R00570, EC 2.7.4.6). Catalysed by nucleoside-diphosphate kinase: Mfla_1624.

Reaction sequence 6
1. L-Aspartate => Iminoaspartate. L-Aspartate + Oxygen <=> Iminoaspartate + Hydrogen peroxide (R00481, EC 1.4.3.16). Catalysed by L-aspartate oxidase: Mfla_0855, Mfla_0999.
2. Iminoaspartate => Quinolinate. Quinolinate + 2 H2O + Orthophosphate <=> Iminoaspartate + Glycerone phosphate (R04292, EC 2.5.1.72). Catalysed by quinolinate synthase: Mfla_2381.
3. Quinolinate => Nicotinate D-ribonucleotide. Nicotinate D-ribonucleotide + Diphosphate + CO2 <=> Quinolinate + 5-Phospho-alpha-D-ribose 1-diphosphate (R03348, EC 2.4.2.19). Catalysed by nicotinate-nucleotide pyrophosphorylase (carboxylating): Mfla_2117.
4. Nicotinate D-ribonucleotide => Deamino-NAD+. ATP + Nicotinate D-ribonucleotide <=> Diphosphate + Deamino-NAD+ (R03005, EC 2.7.7.18). Catalysed by nicotinate-nucleotide adenylyltransferase: Mfla_2159.
5. Deamino-NAD+ => NAD+. ATP + Deamino-NAD+ + L-Glutamine + H2O <=> AMP + Diphosphate + NAD+ + L-Glutamate (R00257, EC 6.3.5.1). Catalysed by NAD+ synthase (glutamine-hydrolysing): Mfla_1886.

Reaction sequence 7
1. Pantothenate => D-4'-Phosphopantothenate. ATP + Pantothenate <=> ADP + D-4'-Phosphopantothenate (R03018, EC 2.7.1.33). Catalysed by type III pantothenate kinase: Mfla_2080.
2. D-4'-Phosphopantothenate => (R)-4'-Phosphopantothenoyl-L-cysteine. CTP + D-4'-Phosphopantothenate + L-Cysteine <=> CMP + Diphosphate + (R)-4'-Phosphopantothenoyl-L-cysteine (R04231, EC 6.3.2.5). Catalysed by phosphopantothenoylcysteine decarboxylase / phosphopantothenate---cysteine ligase: Mfla_0314.
3. (R)-4'-Phosphopantothenoyl-L-cysteine => Pantetheine 4'-phosphate. (R)-4'-Phosphopantothenoyl-L-cysteine <=> Pantetheine 4'-phosphate + CO2 (R03269, EC 4.1.1.36). Catalysed by phosphopantothenoylcysteine decarboxylase / phosphopantothenate---cysteine ligase: Mfla_0314.
4. Pantetheine 4'-phosphate => Dephospho-CoA. ATP + Pantetheine 4'-phosphate <=> Diphosphate + Dephospho-CoA (R03035, EC 2.7.7.3). Catalysed by pantetheine-phosphate adenylyltransferase: Mfla_0737.
5. Dephospho-CoA => CoA. ATP + Dephospho-CoA <=> ADP + CoA (R00130, EC 2.7.1.24). Catalysed by dephospho-CoA kinase: Mfla_2226.

Reaction sequence 8
1. Pimeloyl-[acyl-carrier protein] => 8-Amino-7-oxononanoate. Pimeloyl-[acyl-carrier protein] + L-Alanine <=> 8-Amino-7-oxononanoate + Acyl-carrier protein + CO2 (R10124, EC 2.3.1.47). Catalysed by 8-amino-7-oxononanoate synthase: Mfla_2163.
2. New starting compound: Pimeloyl-CoA => 8-Amino-7-oxononanoate. Pimeloyl-CoA + L-Alanine <=> 8-Amino-7-oxononanoate + CoA + CO2 (R03210, EC 2.3.1.47). Catalysed by 8-amino-7-oxononanoate synthase: Mfla_2163.
3. 8-Amino-7-oxononanoate => 7,8-Diaminononanoate. S-Adenosyl-L-methionine + 8-Amino-7-oxononanoate <=> S-Adenosyl-4-methylthio-2-oxobutanoate + 7,8-Diaminononanoate (R03231, EC 2.6.1.62). Catalysed by adenosylmethionine---8-amino-7-oxononanoate aminotransferase: Mfla_0377.
4. 7,8-Diaminononanoate => Dethiobiotin. ATP + 7,8-Diaminononanoate + CO2 <=> ADP + Orthophosphate + Dethiobiotin (R03182, EC 6.3.3.3). Catalysed by dethiobiotin synthetase: Mfla_2160.
5. Dethiobiotin => Biotin. Dethiobiotin + Sulfur donor + 2 S-Adenosyl-L-methionine + 2 e- + 2 H+ <=> Biotin + 2 L-Methionine + 2 5'-Deoxyadenosine (R01078, EC 2.8.1.6). Catalysed by biotin synthase: Mfla_2164.

Reaction sequence 9
1. GTP => (8S)-3',8-Cyclo-7,8-dihydroguanosine 5'-triphosphate. GTP + S-Adenosyl-L-methionine + Reduced acceptor <=> (8S)-3',8-Cyclo-7,8-dihydroguanosine 5'-triphosphate + 5'-Deoxyadenosine + L-Methionine + Acceptor (R09394, EC 4.1.99.22). Catalysed by GTP 3',8-cyclase: Mfla_0560, Mfla_2294.
2. (8S)-3',8-Cyclo-7,8-dihydroguanosine 5'-triphosphate => Precursor Z. (8S)-3',8-Cyclo-7,8-dihydroguanosine 5'-triphosphate + H2O <=> Precursor Z + Diphosphate (R11372, EC 4.6.1.17). Catalysed by cyclic pyranopterin monophosphate synthase: Mfla_0199.
3. Precursor Z => Molybdopterin. Precursor Z + 2 Thiocarboxy-[sulfur-carrier protein] <=> Molybdopterin + 2 Sulfur-carrier protein (R09395, EC 2.8.1.12). Catalysed by molybdopterin synthase catalytic subunit: Mfla_1263.
4. Molybdopterin => Adenylated molybdopterin. ATP + Molybdopterin <=> Diphosphate + Adenylated molybdopterin (R09726, EC 2.7.7.75). Catalysed by molybdopterin adenylyltransferase: Mfla_0574.
5. Adenylated molybdopterin => Molybdoenzyme molybdenum cofactor. Adenylated molybdopterin + Molybdate <=> Molybdoenzyme molybdenum cofactor + AMP + H2O (R09735, EC 2.10.1.1). Catalysed by molybdopterin molybdotransferase: Mfla_2297.

Reaction sequence 10
1. IMP => N6-(1,2-Dicarboxyethyl)-AMP. GTP + IMP + L-Aspartate <=> GDP + Orthophosphate + N6-(1,2-Dicarboxyethyl)-AMP (R01135, EC 6.3.4.4). Catalysed by adenylosuccinate synthase: Mfla_1583.
2. N6-(1,2-Dicarboxyethyl)-AMP => AMP. N6-(1,2-Dicarboxyethyl)-AMP <=> Fumarate + AMP (R01083, EC 4.3.2.2). Catalysed by adenylosuccinate lyase: Mfla_1819.
3. AMP => ADP. ATP + AMP <=> 2 ADP (R00127, EC 2.7.4.3). Catalysed by adenylate kinase: Mfla_2153.
4. ADP => ATP. ATP + NDP <=> ADP + Nucleoside triphosphate (R00331, EC 2.7.4.6). Catalysed by nucleoside-diphosphate kinase: Mfla_1624.

Reaction sequence 11
1. Tetrahydrofolate => 5,10-Methylenetetrahydrofolate. 5,10-Methylenetetrahydrofolate + Glycine + H2O <=> Tetrahydrofolate + L-Serine (R00945, EC 2.1.2.1). Catalysed by glycine hydroxymethyltransferase: Mfla_1917.
2. 5,10-Methylenetetrahydrofolate <=> 5,10-Methenyltetrahydrofolate. 5,10-Methylenetetrahydrofolate + NADP+ <=> 5,10-Methenyltetrahydrofolate + NADPH (R01220, EC 1.5.1.5). Catalysed by methylenetetrahydrofolate dehydrogenase (NADP+) / methenyltetrahydrofolate cyclohydrolase: Mfla_0073.
3. 5,10-Methenyltetrahydrofolate <=> 10-Formyltetrahydrofolate. 5,10-Methenyltetrahydrofolate + H2O <=> 10-Formyltetrahydrofolate + H+ (R01655, EC 3.5.4.9). Catalysed by methylenetetrahydrofolate dehydrogenase (NADP+) / methenyltetrahydrofolate cyclohydrolase: Mfla_0073.
4. 10-Formyltetrahydrofolate => Tetrahydrofolate. Tetrahydrofolate + Formate + ATP <=> ADP + Orthophosphate + 10-Formyltetrahydrofolate (R00943, EC 6.3.4.3). Catalysed by formate--tetrahydrofolate ligase: Mfla_2254.

Reaction sequence 12
1. Octanoyl-[acp] => [Lipoyl-carrier protein E2]-N6-octanoyl-L-lysine. Octanoyl-[acp] + Lipoyl-carrier protein E2 <=> [Lipoyl-carrier protein E2]-N6-octanoyl-L-lysine + Acyl-carrier protein (R12427, EC 2.3.1.181). Catalysed by lipoyl(octanoyl) transferase: Mfla_2500.
2. [Lipoyl-carrier protein E2]-N6-octanoyl-L-lysine => Enzyme N6-(dihydrolipoyl)lysine. [Lipoyl-carrier protein E2]-N6-octanoyl-L-lysine + [Fe-S] cluster scaffold protein carrying a [4Fe-4S]2+ cluster + 2 S-Adenosyl-L-methionine + 2 Reduced [2Fe-2S] ferredoxin + 8 H+ <=> Enzyme N6-(dihydrolipoyl)lysine + [Fe-S] cluster scaffold protein + 2 Hydrogen sulfide + 4 Fe2+ + 2 L-Methionine + 2 5'-Deoxyadenosine + 2 Oxidized [2Fe-2S] ferredoxin (R12423, EC 2.8.1.8). Catalysed by lipoyl synthase: Mfla_2501.
3. From the substrate of step 1: Octanoyl-[acp] => [Glycine cleavage system H]-N6-octanoyl-L-lysine. Octanoyl-[acp] + Glycine cleavage system H <=> [Glycine cleavage system H]-N6-octanoyl-L-lysine + Acyl-carrier protein (R12428, EC 2.3.1.181). Catalysed by lipoyl(octanoyl) transferase: Mfla_2500.
4. [Glycine cleavage system H]-N6-octanoyl-L-lysine => Dihydrolipoylprotein. [Glycine cleavage system H]-N6-octanoyl-L-lysine + [Fe-S] cluster scaffold protein carrying a [4Fe-4S]2+ cluster + 2 S-Adenosyl-L-methionine + 2 Reduced [2Fe-2S] ferredoxin + 8 H+ <=> Dihydrolipoylprotein + [Fe-S] cluster scaffold protein + 2 Hydrogen sulfide + 4 Fe2+ + 2 L-Methionine + 2 5'-Deoxyadenosine + 2 Oxidized [2Fe-2S] ferredoxin (R12424, EC 2.8.1.8). Catalysed by lipoyl synthase: Mfla_2501.

Reaction sequence 13
1. L-Glutamate => gamma-L-Glutamyl-L-cysteine. ATP + L-Glutamate + L-Cysteine <=> ADP + Orthophosphate + gamma-L-Glutamyl-L-cysteine (R00894, EC 6.3.2.2). Catalysed by glutamate---cysteine ligase: Mfla_2516.
2. gamma-L-Glutamyl-L-cysteine => Glutathione. ATP + gamma-L-Glutamyl-L-cysteine + Glycine <=> ADP + Orthophosphate + Glutathione (R00497, EC 6.3.2.3). Catalysed by glutathione synthase: Mfla_2517.

Reaction sequence 14 (genes listed for only part of it)
1. GTP => 2,5-Diamino-6-(5-phospho-D-ribosylamino)pyrimidin-4(3H)-one. GTP + 4 H2O <=> Formate + 2,5-Diamino-6-(5-phospho-D-ribosylamino)pyrimidin-4(3H)-one + 2 Orthophosphate (R00425, EC 3.5.4.25). Catalysed by GTP cyclohydrolase II: Mfla_1358; 3,4-dihydroxy 2-butanone 4-phosphate synthase / GTP cyclohydrolase II: Mfla_2098.
2. 2,5-Diamino-6-(5-phospho-D-ribosylamino)pyrimidin-4(3H)-one => 5-Amino-6-(5'-phosphoribosylamino)uracil. 2,5-Diamino-6-(5-phospho-D-ribosylamino)pyrimidin-4(3H)-one + H2O <=> 5-Amino-6-(5'-phosphoribosylamino)uracil + Ammonia (R03459, EC 3.5.4.26). Catalysed by diaminohydroxyphosphoribosylaminopyrimidine deaminase / 5-amino-6-(5-phosphoribosylamino)uracil reductase: Mfla_1915.
3. 5-Amino-6-(5'-phosphoribosylamino)uracil => 5-Amino-6-(5'-phospho-D-ribitylamino)uracil. 5-Amino-6-(5'-phospho-D-ribitylamino)uracil + NADP+ <=> 5-Amino-6-(5'-phosphoribosylamino)uracil + NADPH + H+ (R03458, EC 1.1.1.193). Catalysed by diaminohydroxyphosphoribosylaminopyrimidine deaminase / 5-amino-6-(5-phosphoribosylamino)uracil reductase: Mfla_1915.
4. 5-Amino-6-(5'-phospho-D-ribitylamino)uracil => 5-Amino-6-(1-D-ribitylamino)uracil. Reaction R07280. No gene is listed for this step.
5. New starting compound: D-Ribulose 5-phosphate => L-3,4-Dihydroxybutan-2-one 4-phosphate. D-Ribulose 5-phosphate <=> L-3,4-Dihydroxybutan-2-one 4-phosphate + Formate (R07281, EC 4.1.99.12). Catalysed by 3,4-dihydroxy 2-butanone 4-phosphate synthase / GTP cyclohydrolase II: Mfla_2098.
6. 5-Amino-6-(1-D-ribitylamino)uracil + L-3,4-Dihydroxybutan-2-one 4-phosphate => 6,7-Dimethyl-8-(D-ribityl)lumazine. 5-Amino-6-(1-D-ribitylamino)uracil + L-3,4-Dihydroxybutan-2-one 4-phosphate <=> 6,7-Dimethyl-8-(D-ribityl)lumazine + 2 H2O + Orthophosphate (R04457, EC 2.5.1.78). Catalysed by 6,7-dimethyl-8-ribityllumazine synthase: Mfla_0492.
7. 6,7-Dimethyl-8-(D-ribityl)lumazine => Riboflavin. 2 6,7-Dimethyl-8-(D-ribityl)lumazine <=> Riboflavin + 5-Amino-6-(1-D-ribitylamino)uracil (R00066, EC 2.5.1.9). Catalysed by riboflavin synthase: Mfla_2097.
8. Riboflavin => FMN. ATP + Riboflavin <=> ADP + FMN (R00549, EC 2.7.1.26). Catalysed by riboflavin kinase / FMN adenylyltransferase: Mfla_2209.

Name of this pathway: Biosynthesis of cofactors - Methylobacillus flagellatus
KEGG pathway mfa01240
Class: Pathway map
